Terpenoid backbone biosynthesis in an organism or community that the file does not name
Subsystem of allOutput (diCenzo-GC/S_meliloti_pSymA_swapping), a genome-scale metabolic model of an organism or community that the file does not name. It holds 12 reactions and 6 genes.
The model file names no subsystems; reactions are grouped by the subsystem or pathway that their identifiers have in BiGG, VMH, KEGG or MetaCyc, so a group may be only a fragment of its pathway.

1. CTP: 2-C-Methyl-D-erythritol 4-phosphate cytidylyltransferase, EC 2.7.7.60
   CTP + 2-C-methyl-D-erythritol4-phosphate <=> PPi + 4--cytidine5-diphospho-2-C-methyl-D-erythritol  (cytosol)
   Genes: smc01040 or (smc01040)

2. ATP: 4-(Cytidine 5'-diphospho)-2-C-methyl-D-erythritol, EC 2.7.1.148
   ATP + 4--cytidine5-diphospho-2-C-methyl-D-erythritol <=> ADP + 2-phospho-4--cytidine5-diphospho-2-C-methyl-D-erythritol  (cytosol)
   Genes: smc00862 or (smc00862)

3. 2-Phospho-4-(cytidine 5'-diphospho)-2-C-methyl-D-erythritol, EC 4.6.1.12
   2-phospho-4--cytidine5-diphospho-2-C-methyl-D-erythritol <=> CMP + 2-C-methyl-D-erythritol2-4-cyclodiphosphate  (cytosol)
   Genes: smc01040 or (smc01040)

4. 1-Deoxy-D-xylulose-5-phosphate isomeroreductase, EC 1.1.1.267
   NADP + 2-C-methyl-D-erythritol4-phosphate <=> NADPH + H+ + 1-deoxy-D-xylulose5-phosphate  (cytosol)
   Genes: smc03105 or (smc03105)

5. isopentenyl-diphosphate:NAD(P)+ oxidoreductase, EC 1.17.1.2
   NADPH + H+ + 1-Hydroxy-2-methyl-2-butenyl 4-diphosphate => NADP + H2O + Isopentenyldiphosphate  (cytosol)
   Genes: smc00016 or (smc00016)

6. Dimethylallyl-diphosphate:isopentenyl-diphosphate, EC 2.5.1.1
   Isopentenyldiphosphate + DMAPP => PPi + Geranyldiphosphate  (cytosol)
   Genes: smc03884 or (smc03884)

7. Geranyl-diphosphate:isopentenyl-diphosphate geranyltrans-transferase, EC 2.5.1.10
   Isopentenyldiphosphate + Geranyldiphosphate => PPi + Farnesyldiphosphate  (cytosol)
   Genes: smc03884 or (smc03884)

8. Undecaprenyl diphosphate synthase, EC 2.5.1.31
   8 Isopentenyldiphosphate + Farnesyldiphosphate => 8 PPi + Bactoprenyl diphosphate  (cytosol)
   Genes: smc02097 or smc02097

9. Hexaprenyl-pyrophosphate-synthase, EC 2.5.1.83
   3 Isopentenyldiphosphate + Farnesyldiphosphate => 3 PPi + all-trans-Hexaprenyl diphosphate  (cytosol)
   Genes: unknown gene

10. dimethyallyl diphosphate:NADP+ oxidoreductase, EC 1.17.1.2
   NADPH + H+ + 1-Hydroxy-2-methyl-2-butenyl 4-diphosphate => NADP + H2O + DMAPP  (cytosol)
   Genes: smc00016 or (smc00016)

11. 1-hydroxy-2-methyl-2-(E)-butenyl 4-diphosphate reductase (dmpp), EC 1.17.1.2
   NADH + H+ + 1-Hydroxy-2-methyl-2-butenyl 4-diphosphate => NAD + H2O + DMAPP  (cytosol)
   Genes: smc00016 or (smc00016)

12. 1-hydroxy-2-methyl-2-(E)-butenyl 4-diphosphate reductase (ipdp), EC 1.17.1.2
   NADH + H+ + 1-Hydroxy-2-methyl-2-butenyl 4-diphosphate => NAD + H2O + Isopentenyldiphosphate  (cytosol)
   Genes: smc00016 or (smc00016)

Genes: smc03884, smc01040, smc00862, smc03105, smc00016, smc02097